Bacteroides_plebeius_DSM_17135_SEED_model (LuisSoares/MMinte): Tryptophan metabolism
Organism: Phocaeicola plebeius DSM 17135
3 reactions and 2 genes.
The model file names no subsystems; reactions are grouped by the subsystem or pathway that their identifiers have in BiGG, VMH, KEGG or MetaCyc, so a group may be only a fragment of its pathway.

1. Hydorogen-peroxide:hydrogen-peroxide oxidoreductase (rxn11962_c0), EC 1.11.1.21, 1.11.1.6
   4 O2 + 2 3-Hydroxyanthranilate ⇌ 2 H2O2 + 2 H+ + 2 O2- + Cinnavalininate  (cytosol_0)
   Genes: fig|484018.6.peg.1580

2. rxn03366 (rxn03366_c0), EC 1.2.1.-
   H2O + NADP + 5-(2'-Formylethyl)-4,6-dihydroxypicolinate ⇌ NADPH + 2 H+ + 5-(2'-Carboxyethyl)-4,6-dihydroxypicolinate  (cytosol_0)
   Genes: fig|484018.6.peg.1053

3. rxn03365 (rxn03365_c0), EC 1.2.1.-
   H2O + NAD + 5-(2'-Formylethyl)-4,6-dihydroxypicolinate ⇌ NADH + 2 H+ + 5-(2'-Carboxyethyl)-4,6-dihydroxypicolinate  (cytosol_0)
   Genes: fig|484018.6.peg.1053